One subsystem of SRR9274659.asm1 (Gibbons-Lab/2021_microbiome_course_data), a genome-scale metabolic model of an organism or community that the file does not name: 8 reactions and 1 gene.
The model file names no subsystems; reactions are grouped by the subsystem or pathway that their identifiers have in BiGG, VMH, KEGG or MetaCyc, so a group may be only a fragment of its pathway.

- Acetamide [extracellular space] -> Acetamide [cytosol]. Acetamide transport, extracellular, no gene assigned. MetaNetX MNXR95496.
- 2-Aminoethylphosphonate [extracellular space] -> 2-Aminoethylphosphonate [cytosol]. AM2Et, no gene assigned.
- Biotin [cytosol] <-> Biotin [extracellular space]. Release of biotin across the basolatral membrane, no gene assigned. Rhea 28458, 28459; MetaNetX MNXR96333.
- 2,3-Dihydroxybenzoate [cytosol] + H+ [cytosol] -> 2,3-dihydroxybenzoate [extracellular space]. DH23t, no gene assigned.
- 4,5-dihydroxy-2,3-pentanedione [cytosol] -> 4,5-dihydroxy-2,3-pentanedione [extracellular space]. DHPt, no gene assigned.
- Hydroxylamine [extracellular space] -> Hydroxylamine [cytosol]. HAMt, no gene assigned.
- Isobutanol [cytosol] -> Isobutanol [extracellular space]. IBTOLt, no gene assigned.
- Phosphate [cytosol] -> Phosphate [extracellular space]. Inorganic phosphate exchange, diffusion, encoded by k141_4_4. Rhea 32823, 32824; MetaNetX MNXR102871.

Subsystem: Transport of unknown mechanism